Cardiolipin Biosynthesis CL(20:2(11Z,14Z)/20:5(5Z,8Z,11Z,14Z,17Z)/18:4(6Z,9Z,12Z,15Z)/22:5(7Z,10Z,13Z,16Z,19Z)) (SMP0337514)

Organism: Mus musculus
Category: Metabolite Pathway / Metabolic

Reactions among these elements:
1. Dihydroxyacetone phosphate + NADH => Glycerol 3-phosphate + NAD; catalyst: Glycerol-3-phosphate dehydrogenase [NAD(+)], cytoplasmic (Gpd1)
2. Eicosadienoyl-CoA + Glycerol 3-phosphate => Coenzyme A + LysoPA(20:2(11Z,14Z)/0:0); catalyst: Glycerol-3-phosphate acyltransferase (Gpam)
3. LysoPA(20:2(11Z,14Z)/0:0) + Eicosapentaenoyl-CoA => Coenzyme A + PA(20:2(11Z,14Z)/20:5(5Z,8Z,11Z,14Z,17Z)); catalyst: 1-Acyl-sn-glycerol-3-phosphate acyltransferase epsilon

Proteins:
Glycerol-3-phosphate dehydrogenase [NAD(+)], cytoplasmic (Gpd1, P13707); Glycerol-3-phosphate dehydrogenase [NAD(+)], cytoplasmic (Gpd1, Q5DTS5); 1-Acyl-sn-glycerol-3-phosphate acyltransferase epsilon (Agpat5, Q9D1E8); 1-acyl-sn-glycerol-3-phosphate acyltransferase epsilon (Agpat5, Q8CGN6); Phosphatidate cytidylyltransferase 2 (Cds2, Q99L43); Phosphatidate cytidylyltransferase 2 (Cds2, Q6NSU1); CDP-diacylglycerol--glycerol-3-phosphate 3-phosphatidyltransferase, mitochondrial (Pgs1, Q8BHF7); CDP-diacylglycerol--glycerol-3-phosphate 3-phosphatidyltransferase, mitochondrial (Pgs1, Q8R4R7); Phosphatidylglycerophosphatase and protein-tyrosine phosphatase 1 (Ptpmt1, Q66GT5); Phosphatidylglycerophosphatase and protein-tyrosine phosphatase 1 (Ptpmt1, Q9D622); Glycerol-3-phosphate acyltransferase; Cardiolipin synthase

Genes in the diagram:
Gpam, Crls1

Metabolites:
Coenzyme A; Cytidine monophosphate; Cytidine triphosphate; Dihydroxyacetone phosphate; Eicosadienoyl-CoA; Eicosapentaenoyl-CoA; Glycerol 3-phosphate; Hydrogen Ion; LysoPA(20:2(11Z,14Z)/0:0); NAD; NADH; PA(20:2(11Z,14Z)/20:5(5Z,8Z,11Z,14Z,17Z)); PG(16:0/16:0); Phosphate; Pyrophosphate; Water

Description:
Cardiolipin (CL) is an important component of the inner mitochondrial membrane where it constitutes about 20% of the total lipid composition. It is essential for the optimal function of numerous enzymes that are involved in mitochondrial energy metabolism (Wikipedia). Cardiolipin biosynthesis occurs mainly in the mitochondria, but there also exists an alternative synthesis route for CDP-diacylglycerol that takes place in the endoplasmic reticulum. This second route may supplement this pathway. All membrane-localized enzymes are coloured dark green in the image. First, dihydroxyacetone phosphate (or glycerone phosphate) from glycolysis is used by the cytosolic enzyme glycerol-3-phosphate dehydrogenase [NAD(+)] to synthesize sn-glycerol 3-phosphate. Second, the mitochondrial outer membrane enzyme glycerol-3-phosphate acyltransferase esterifies an acyl-group to the sn-1 position of sn-glycerol 3-phosphate to form 1-acyl-sn-glycerol 3-phosphate (lysophosphatidic acid or LPA). Third, the enzyme 1-acyl-sn-glycerol-3-phosphate acyltransferase converts LPA into phosphatidic acid (PA or 1,2-diacyl-sn-glycerol 3-phosphate) by esterifying an acyl-group to the sn-2 position of the glycerol backbone. PA is then transferred to the inner mitochondrial membrane to continue cardiolipin synthesis. Fourth, magnesium-dependent phosphatidate cytidylyltransferase catalyzes the conversion of PA into CDP-diacylglycerol. Fifth, CDP-diacylglycerol--glycerol-3-phosphate 3-phosphatidyltransferase synthesizes phosphatidylglycerophosphate (PGP). Sixth, phosphatidylglycerophosphatase and protein-tyrosine phosphatase dephosphorylates PGP to form phosphatidylglycerol (PG). Last, cardiolipin synthase catalyzes the synthesis of cardiolipin by transferring a phosphatidyl group from a second CDP-diacylglycerol to PG. It requires a divalent metal cation cofactor.

References:
PMID 3027100, PMID 3755721, PMID 3015943, PMID 1721057, PMID 16682971, PMID 16141072